Pathway: Biosynthesis of nucleotide sugars - Schizosaccharomyces osmophilus (fission yeast)
KEGG pathway som01250
Organism: Schizosaccharomyces osmophilus (fission yeast) (Eukaryotes > Fungi > Ascomycetes > Schizosaccharomycetes)
The steps and any description are KEGG's general ones. This genome's genes are matched to them by orthology.
Only part of this genome's gene assignments is listed here.
Class: Pathway map

[UDP-Glc biosynthesis, Glc => UDP-Glc (module M00549, complete in this genome)]
1. alpha-D-Glucose => alpha-D-Glucose 6-phosphate. ATP + alpha-D-Glucose <=> ADP + alpha-D-Glucose 6-phosphate (R01786, EC 2.7.1.1). Catalysed by hexokinase: hxk1 (SOMG_02076), hxk2 (SOMG_03633).
2. alpha-D-Glucose 6-phosphate => D-Glucose 1-phosphate. D-Glucose 1-phosphate <=> alpha-D-Glucose 6-phosphate (R00959, EC 5.4.2.2). Catalysed by phosphoglucomutase: pgm1 (SOMG_02569), pgm2 (SOMG_04959).
3. D-Glucose 1-phosphate => UDP-glucose. UTP + D-Glucose 1-phosphate <=> Diphosphate + UDP-glucose (R00289, EC 2.7.7.9). Catalysed by UTP--glucose-1-phosphate uridylyltransferase: ugp1 (SOMG_04175), fyu1 (SOMG_04501).

[GDP-Man biosynthesis, Man => GDP-Man (module M01015, complete in this genome)]
1. D-Mannose => D-Mannose 6-phosphate. ATP + D-Mannose <=> ADP + D-Mannose 6-phosphate (R01326, EC 2.7.1.1). Catalysed by hexokinase: hxk1, hxk2.
2. D-Mannose 6-phosphate <=> D-Mannose 1-phosphate (R01818, EC 5.4.2.8). Catalysed by phosphomannomutase: pmm1 (SOMG_04567).
3. D-Mannose 1-phosphate => GDP-mannose. GTP + D-Mannose 1-phosphate <=> Diphosphate + GDP-mannose (R00885, EC 2.7.7.13). Catalysed by mannose-1-phosphate guanylyltransferase: mpg2 (SOMG_00612), mpg1 (SOMG_04913).

[UDP-Gal biosynthesis, Gal => UDP-Gal (module M00554, complete in this genome)]
1. alpha-D-Galactose => alpha-D-Galactose 1-phosphate. ATP + alpha-D-Galactose <=> ADP + alpha-D-Galactose 1-phosphate (R01092, EC 2.7.1.6). Catalysed by galactokinase: gal1 (SOMG_05070).
2. alpha-D-Galactose 1-phosphate => UDP-alpha-D-galactose. UDP-glucose + alpha-D-Galactose 1-phosphate <=> D-Glucose 1-phosphate + UDP-alpha-D-galactose (R00955, EC 2.7.7.12). Catalysed by UDPglucose--hexose-1-phosphate uridylyltransferase: gal7 (SOMG_05072).

[UDP-GlcNAc biosynthesis, eukaryotes, Fru-6P => UDP-GlcNAc (module M00892, partly present)]
1. D-Fructose 6-phosphate => D-Glucosamine 6-phosphate. L-Glutamine + D-Fructose 6-phosphate <=> L-Glutamate + D-Glucosamine 6-phosphate (R00768, EC 2.6.1.16). Catalysed by glutamine---fructose-6-phosphate transaminase (isomerizing): gfa1 (SOMG_03235).
2. D-Glucosamine 6-phosphate => N-Acetyl-D-glucosamine 6-phosphate. Reaction R02058.
3. N-Acetyl-D-glucosamine 6-phosphate => N-Acetyl-alpha-D-glucosamine 1-phosphate. Reaction R08193.
4. N-Acetyl-alpha-D-glucosamine 1-phosphate => UDP-N-acetyl-alpha-D-glucosamine. UTP + N-Acetyl-alpha-D-glucosamine 1-phosphate <=> Diphosphate + UDP-N-acetyl-alpha-D-glucosamine (R00416, EC 2.7.7.23). Catalysed by UDP-N-acetylglucosamine/UDP-N-acetylgalactosamine diphosphorylase: uap1 (SOMG_04030).

[Further reactions]
- D-Fructose 6-phosphate <=> D-Mannose 6-phosphate. D-Mannose 6-phosphate <=> D-Fructose 6-phosphate (R00772, EC 5.3.1.8). Catalysed by mannose-6-phosphate isomerase: mpi1 (SOMG_00671).
- N-Acetyl-alpha-D-galactosamine 1-phosphate => UDP-N-acetyl-D-galactosamine. UTP + N-Acetyl-alpha-D-galactosamine 1-phosphate <=> Diphosphate + UDP-N-acetyl-D-galactosamine (R10183, EC 2.7.7.83). Catalysed by UDP-N-acetylglucosamine/UDP-N-acetylgalactosamine diphosphorylase: uap1.
- UDP-glucose <=> UDP-alpha-D-galactose (R00291, EC 5.1.3.2). Catalysed by UDP-glucose 4-epimerase: uge1 (SOMG_02602), gal10 (SOMG_05071).
- alpha-D-Glucose 6-phosphate <=> D-Fructose 6-phosphate (R13199, EC 5.3.1.9). Catalysed by glucose-6-phosphate isomerase: pgi1 (SOMG_00527).
- D-Fructose => D-Fructose 6-phosphate. ATP + D-Fructose <=> ADP + D-Fructose 6-phosphate (R00760, EC 2.7.1.1). Catalysed by hexokinase: hxk1, hxk2.
- D-Glucosamine => D-Glucosamine 6-phosphate. ATP + D-Glucosamine <=> ADP + D-Glucosamine 6-phosphate (R01961, EC 2.7.1.1). Catalysed by hexokinase: hxk1, hxk2.

[Modules complete in this genome]
- UDP-Glc biosynthesis, Glc => UDP-Glc (M00549)
- UDP-Gal biosynthesis, Gal => UDP-Gal (M00554)
- GDP-Man biosynthesis, Man => GDP-Man (M01015)
- GDP-Man biosynthesis, Fru-6P => GDP-Man (M01000)
